A KEGG organism pathway
Organism: Cobetia sp. UIB-001 (Prokaryotes > Bacteria > other Gammaproteobacteria > Cobetia)
Projected from a reference pathway through KEGG orthologs, so not all of it need apply to this organism.
Only part of this genome's gene assignments is listed here.

Reactions:
- 3-Oxo-OPC8-CoA => OPC6-CoA. OPC6-CoA + Acetyl-CoA <=> CoA + 3-Oxo-OPC8-CoA (R07891, EC 2.3.1.16). Catalysed by acetyl-CoA acyltransferase: fadA (HA399_02985).
- 3-Oxo-OPC6-CoA => OPC4-CoA. OPC4-CoA + Acetyl-CoA <=> CoA + 3-Oxo-OPC6-CoA (R07895, EC 2.3.1.16). Catalysed by acetyl-CoA acyltransferase: fadA.
- 3-Oxo-OPC4-CoA => (+)-7-Isojasmonic acid CoA. (+)-7-Isojasmonic acid CoA + Acetyl-CoA <=> CoA + 3-Oxo-OPC4-CoA (R07899, EC 2.3.1.16). Catalysed by acetyl-CoA acyltransferase: fadA.

The pathway described above: alpha-Linolenic acid metabolism - Cobetia sp. UIB-001
KEGG pathway cobu00592
Class: Metabolism > Lipid metabolism
